Cardiolipin Biosynthesis CL(18:2(9Z,12Z)/20:5(5Z,8Z,11Z,14Z,17Z)/20:4(5Z,8Z,11Z,14Z)/18:4(6Z,9Z,12Z,15Z)) (SMP0658501)

Organism: Rattus norvegicus
Category: Metabolite Pathway / Metabolic

Summary
Cardiolipin (CL) is an important component of the inner mitochondrial membrane where it constitutes about 20% of the total lipid composition. It is essential for the optimal function of numerous enzymes that are involved in mitochondrial energy metabolism (Wikipedia). Cardiolipin biosynthesis occurs mainly in the mitochondria, but there also exists an alternative synthesis route for CDP-diacylglycerol that takes place in the endoplasmic reticulum. This second route may supplement this pathway. All membrane-localized enzymes are coloured dark green in the image. First, dihydroxyacetone phosphate (or glycerone phosphate) from glycolysis is used by the cytosolic enzyme glycerol-3-phosphate dehydrogenase [NAD(+)] to synthesize sn-glycerol 3-phosphate. Second, the mitochondrial outer membrane enzyme glycerol-3-phosphate acyltransferase esterifies an acyl-group to the sn-1 position of sn-glycerol 3-phosphate to form 1-acyl-sn-glycerol 3-phosphate (lysophosphatidic acid or LPA). Third, the enzyme 1-acyl-sn-glycerol-3-phosphate acyltransferase converts LPA into phosphatidic acid (PA or 1,2-diacyl-sn-glycerol 3-phosphate) by esterifying an acyl-group to the sn-2 position of the glycerol backbone. PA is then transferred to the inner mitochondrial membrane to continue cardiolipin synthesis. Fourth, magnesium-dependent phosphatidate cytidylyltransferase catalyzes the conversion of PA into CDP-diacylglycerol. Fifth, CDP-diacylglycerol--glycerol-3-phosphate 3-phosphatidyltransferase synthesizes phosphatidylglycerophosphate (PGP). Sixth, phosphatidylglycerophosphatase and protein-tyrosine phosphatase dephosphorylates PGP to form phosphatidylglycerol (PG). Last, cardiolipin synthase catalyzes the synthesis of cardiolipin by transferring a phosphatidyl group from a second CDP-diacylglycerol to PG. It requires a divalent metal cation cofactor.

References
PMID 15057822, PMID 22673903, PMID 15489334, PMID 15632090